Fatty acid biosynthesis in Finegoldia magna
Subsystem of 1260.0 (lanl/friendlyNets), a genome-scale metabolic model of Finegoldia magna. It holds 6 reactions and 2 genes.
The model file names no subsystems; reactions are grouped by the subsystem or pathway that their identifiers have in BiGG, VMH, KEGG or MetaCyc, so a group may be only a fragment of its pathway.

1. Dodecanoyl-[acyl-carrier-protein] hydrolase (rxn06556_c0), EC 3.1.2.14, 3.1.2.21
   Dodecanoyl-ACP + H2O → ddca + H+ + ACP  (cytosol)
   Genes: QKH80344.1

2. Malonyl-CoA:[acyl-carrier-protein] S-malonyltransferase (rxn05465_c0), EC 2.3.1.39, 2.3.1.85, 2.3.1.86
   Malonyl-CoA + H+ + ACP ⇌ Malonyl-acyl-carrierprotein- + CoA  (cytosol)
   Genes: QKH80072.1

3. acetyl-CoA:[acyl-carrier-protein] S-acetyltransferase (rxn05349_c0), EC 2.3.1.179, 2.3.1.180, 2.3.1.38
   Acetyl-CoA + ACP ⇌ Acetyl-ACP + CoA  (cytosol)
   Genes: QKH80072.1

4. Oleoyl-[acyl-carrier-protein] hydrolase (rxn06033_c0), EC 2.3.1.85, 3.1.2.14
   hexadecanoyl-acp + H2O → Palmitate + ACP  (cytosol)
   Genes: QKH80344.1

5. fatty-acyl-ACP hydrolase (rxn08438_c0), EC 3.1.2.-, 3.1.2.14
   Octanoyl-ACP + H2O → octanoate + H+ + ACP  (cytosol)
   Genes: QKH80344.1

6. fatty-acyl-ACP hydrolase (rxn08433_c0), EC 3.1.2.-, 3.1.2.14
   Decanoyl-ACP + H2O → Decanoate + H+ + ACP  (cytosol)
   Genes: QKH80344.1